Cardiolipin Biosynthesis CL(i-14:0/a-13:0/i-24:0/a-13:0)[rac] (SMP0542992)

Organism: Bos taurus
Category: Metabolite Pathway / Metabolic
Propagated by homology from SMP0359108

Summary:
Cardiolipin (CL) is an important component of the inner mitochondrial membrane where it constitutes about 20% of the total lipid composition. It is essential for the optimal function of numerous enzymes that are involved in mitochondrial energy metabolism (Wikipedia). Cardiolipin biosynthesis occurs mainly in the mitochondria, but there also exists an alternative synthesis route for CDP-diacylglycerol that takes place in the endoplasmic reticulum. This second route may supplement this pathway. All membrane-localized enzymes are coloured dark green in the image. First, dihydroxyacetone phosphate (or glycerone phosphate) from glycolysis is used by the cytosolic enzyme glycerol-3-phosphate dehydrogenase [NAD(+)] to synthesize sn-glycerol 3-phosphate. Second, the mitochondrial outer membrane enzyme glycerol-3-phosphate acyltransferase esterifies an acyl-group to the sn-1 position of sn-glycerol 3-phosphate to form 1-acyl-sn-glycerol 3-phosphate (lysophosphatidic acid or LPA). Third, the enzyme 1-acyl-sn-glycerol-3-phosphate acyltransferase converts LPA into phosphatidic acid (PA or 1,2-diacyl-sn-glycerol 3-phosphate) by esterifying an acyl-group to the sn-2 position of the glycerol backbone. PA is then transferred to the inner mitochondrial membrane to continue cardiolipin synthesis. Fourth, magnesium-dependent phosphatidate cytidylyltransferase catalyzes the conversion of PA into CDP-diacylglycerol. Fifth, CDP-diacylglycerol--glycerol-3-phosphate 3-phosphatidyltransferase synthesizes phosphatidylglycerophosphate (PGP). Sixth, phosphatidylglycerophosphatase and protein-tyrosine phosphatase dephosphorylates PGP to form phosphatidylglycerol (PG). Last, cardiolipin synthase catalyzes the synthesis of cardiolipin by transferring a phosphatidyl group from a second CDP-diacylglycerol to PG. It requires a divalent metal cation cofactor.

Reactions among these elements:
1. Dihydroxyacetone phosphate + NADH => Glycerol 3-phosphate + NAD; catalysed by Glycerol-3-phosphate dehydrogenase [NAD(+)], cytoplasmic (GPD1)
2. Isotetradecanoyl-CoA + Glycerol 3-phosphate => Coenzyme A + LysoPA(i-14:0/0:0); catalysed by Glycerol-3-phosphate acyltransferase
3. LysoPA(i-14:0/0:0) + Anteisotridecanoyl-CoA => PA(i-14:0/a-13:0) + Coenzyme A; catalysed by 1-Acyl-sn-glycerol-3-phosphate acyltransferase epsilon
4. Cytidine triphosphate + PA(i-14:0/a-13:0) => Pyrophosphate + CDP-DG(i-14:0/a-13:0); catalysed by Phosphatidate cytidylyltransferase 2
5. CDP-DG(i-14:0/a-13:0) + Glycerol 3-phosphate => PGP(i-14:0/a-13:0) + Cytidine monophosphate; catalysed by CDP-diacylglycerol--glycerol-3-phosphate 3-phosphatidyltransferase, mitochondrial

Proteins:
Glycerol-3-phosphate dehydrogenase [NAD(+)], cytoplasmic (GPD1, Q5EA88); Glycerol-3-phosphate dehydrogenase [NAD(+)], cytoplasmic (GPD1, Q2HJE6); Phosphatidate cytidylyltransferase 2 (CDS2, A0JNC1); CDP-diacylglycerol--glycerol-3-phosphate 3-phosphatidyltransferase, mitochondrial (PGS1, Q2KJ28); Glycerol-3-phosphate acyltransferase; 1-Acyl-sn-glycerol-3-phosphate acyltransferase epsilon; Phosphatidylglycerophosphatase and protein-tyrosine phosphatase 1; Cardiolipin synthase

Genes in the diagram:
GPAM, AGPAT4, PTPMT1, CRLS1

Metabolites:
Anteisotridecanoyl-CoA; CDP-DG(i-14:0/a-13:0); CDP-DG(i-24:0/a-13:0); Coenzyme A; Cytidine monophosphate; Cytidine triphosphate; Dihydroxyacetone phosphate; Glycerol 3-phosphate; Hydrogen Ion; Isotetradecanoyl-CoA; LysoPA(i-14:0/0:0); NAD; NADH; PA(i-14:0/a-13:0); PG(16:0/16:0); PGP(i-14:0/a-13:0); Phosphate; Pyrophosphate; Water

References:
PMID 16305752, PMID 16276094, PMID 19393038